methylglyoxal degradation VI in an organism or community that the file does not name
Subsystem of filtered-Reactions.tbl (DriesClose/Validation-PaRMMoSaHN), a genome-scale metabolic model of an organism or community that the file does not name. It holds 5 reactions and 5 genes.

1. 1,2-Ethanediol:NAD+ oxidoreductase, EC 1.1.1.77
   NAD + 1,2-Ethanediol <-> H+ + NADH + Glycolaldehyde  (cytosol)
   Genes: MAHDIM_12250

2. Propane-1,2-diol:NAD+ oxidoreductase, EC 1.1.1.77
   NAD + 1,2-Propanediol <-> H+ + NADH + L-Lactaldehyde  (cytosol)
   Genes: MAHDIM_12250

3. (S)-Propane-1,2-diol:NAD+ oxidoreductase, EC 1.1.1.77
   NAD + (2S)-propane-1,2-diol <-> H+ + NADH + L-Lactaldehyde  (cytosol)
   Genes: MAHDIM_12250

4. (R)-Propane-1,2-diol:NAD+ oxidoreductase, EC 1.1.1.77
   NAD + (R)-1,2-Propanediol <-> H+ + NADH + D-Lactaldehyde  (cytosol)
   Genes: MAHDIM_12250

5. (R)-Lactaldehyde:NAD+ oxidoreductase, EC 1.1.1.21, 1.1.1.139
   NAD + D-Lactaldehyde <-> H+ + NADH + 2-Oxopropanal  (cytosol)
   Genes: MAHDIM_01965 or MAHDIM_02315 or MAHDIM_07010 or MAHDIM_10890

Genes: MAHDIM_12250, MAHDIM_01965, MAHDIM_02315, MAHDIM_07010, MAHDIM_10890